Metabolite Repair in an organism or community that the file does not name
Subsystem of GCF_964252475.1 (pascalaldo/bigg_models_data), a genome-scale metabolic model of an organism or community that the file does not name. It holds 6 reactions and 1 gene.
The model file names no subsystems; reactions are grouped by the subsystem or pathway that their identifiers have in BiGG, VMH, KEGG or MetaCyc, so a group may be only a fragment of its pathway.

1. NADH hydratase
   H2O + NADH -> (R)-NADHX  (cytosol)
   Genes: none (spontaneous)

2. NADHX epimerase
   Adenosine 5'-(3-{5-[(2S)-5-carbamoyl-2-hydroxy-3,4-dihydropyridin-1-yl]-5-deoxy-?-D-ribofuranosyl} dihydrogen diphosphate) <-> (R)-NADHX  (cytosol)
   Genes: CLOINNGCF_964252475_06190

3. NADHX dehydratase
   ADP + Adenosine 5'-(3-{5-[(2S)-5-carbamoyl-2-hydroxy-3,4-dihydropyridin-1-yl]-5-deoxy-?-D-ribofuranosyl} dihydrogen diphosphate) -> AMP + H+ + NADH + Phosphate  (cytosol)
   Genes: CLOINNGCF_964252475_06190

4. NADPH hydratase
   H2O + NADPH -> (R)-NADPHX  (cytosol)
   Genes: none (spontaneous)

5. NADPHX epimerase
   (R)-NADPHX <-> (S)-NADPHX  (cytosol)
   Genes: CLOINNGCF_964252475_06190

6. NADPHX dehydratase
   ADP + (S)-NADPHX -> AMP + H+ + NADPH + Phosphate  (cytosol)
   Genes: CLOINNGCF_964252475_06190